Butanoate metabolism in Pseudomonas fluorescens SS101
Subsystem of AGORA2 Pseudomonas fluorescens SS101, a genome-scale metabolic model of Pseudomonas fluorescens SS101, version 2.01. It holds 12 reactions and 21 genes.
Reactions are grouped by the subsystem they have in other AGORA2 strains.

- Acetoacetyl-CoA + Acetate <=> Acetoacetate + Acetyl-CoA in the cytoplasm. Acetyl-CoA:acetoacetyl-CoA transferase, reversible (EC 2.8.3.8), encoded by unknown gene and PFLSS101_RS24670. MetaNetX MNXR340.
- (R)-3-hydroxybutyrate + NAD+ <=> Acetoacetate + H+ + NADH in the cytoplasm. (R)-3-Hydroxybutanoate:NAD+ oxidoreductase (EC 1.1.1.30), encoded by PFLSS101_RS11895. MetaNetX MNXR943.
- (R)-Acetoin + CoA + NAD+ <=> Acetaldehyde + Acetyl-CoA + H+ + NADH in the cytoplasm. acetoin dehydrogenase complex (EC 2.3.1.190), encoded by PFLSS101_RS15695 and PFLSS101_RS15690 and PFLSS101_RS15700 and unknown gene. MetaNetX MNXR9077.
- Acetate + Butanoyl-CoA <=> Acetyl-CoA + Butyrate in the cytoplasm. Acetyl-CoA:butyrate-CoA transferase, reversible (EC 2.8.3.8), encoded by unknown gene and PFLSS101_RS24670. MetaNetX MNXR980.
- FAD + glutaryl-CoA(5-) + H+ => crotonoyl-CoA(4-) + CO2 + FADH2 in the cytoplasm. glutaryl-CoA dehydrogenase (EC 1.3.8.6), no gene assigned. MetaNetX MNXR83034.
- crotonoyl-CoA(4-) + H+ + NADH <=> Butanoyl-CoA + NAD+ in the cytoplasm. acyl-CoA dehydrogenase (butanoyl-CoA) (EC 1.3.8.1), encoded by PFLSS101_RS13735 or PFLSS101_RS15365 or PFLSS101_RS07655 or PFLSS101_RS22115 or PFLSS101_RS11675 or PFLSS101_RS13745 or PFLSS101_RS12690 or PFLSS101_RS17365. MetaNetX MNXR410.
- Butanoyl-CoA + FAD => crotonoyl-CoA(4-) + FADH2 in the cytoplasm. acyl-CoA dehydrogenase (butanoyl-CoA), encoded by PFLSS101_RS10700.
- Hydroxymethylglutaryl-CoA => Acetoacetate + Acetyl-CoA in the cytoplasm. Hydroxymethylglutaryl-CoA lyase (EC 4.1.3.4), encoded by PFLSS101_RS10710. MetaNetX MNXR2984.
- Acetoacetyl-CoA + H+ + NADPH => (S)-3-hydroxybutanoyl-CoA(4-) + NADP+ in the cytoplasm. acetoacetyl-CoA reductase reversible, encoded by PFLSS101_RS18280 or PFLSS101_RS02285.
- (S)-3-hydroxybutanoyl-CoA(4-) <=> (R)-3-hydroxybutanoyl-CoA(4-) in the cytoplasm. (S)-3-Hydroxybutanoyl-coa[c] 3-epimerase (EC 5.1.2.3), encoded by PFLSS101_RS18745 or PFLSS101_RS07045. MetaNetX MNXR6494.
- (S,S)-2,3-Butanediol + NAD+ <=> (S)-Acetoin + H+ + NADH in the cytoplasm. (S,S)-Butane-2,3-diol:NAD+ oxidoreductase (EC 1.1.1.76), encoded by PFLSS101_RS15710. MetaNetX MNXR7182.
- H2O + NAD+ + Succinic semialdehyde <=> 2 H+ + NADH + Succinate in the cytoplasm. succinate-semialdehyde dehydrogenase (NAD), reversible (EC 1.2.1.16, 1.2.1.24), encoded by PFLSS101_RS09365. MetaNetX MNXR4909.

Genes: PFLSS101_RS18745, PFLSS101_RS07045, PFLSS101_RS24670, PFLSS101_RS13735, PFLSS101_RS15365, PFLSS101_RS07655, PFLSS101_RS22115, PFLSS101_RS11675, PFLSS101_RS13745, PFLSS101_RS12690, PFLSS101_RS17365, PFLSS101_RS10700, PFLSS101_RS15695, PFLSS101_RS15690, PFLSS101_RS15700, PFLSS101_RS11895, PFLSS101_RS10710, PFLSS101_RS18280, PFLSS101_RS02285, PFLSS101_RS15710, PFLSS101_RS09365